SRR9206171.asm1 (Gibbons-Lab/2021_microbiome_course_data): Transport, ABC system
Organism: an organism or community that the file does not name
5 reactions and 5 genes.
The model file names no subsystems; reactions are grouped by the subsystem or pathway that their identifiers have in BiGG, VMH, KEGG or MetaCyc, so a group may be only a fragment of its pathway.

- L-alanine-L-glutamate [periplasm] + ATP [cytosol] + H2O [cytosol] => L-alanine-L-glutamate [cytosol] + ADP [cytosol] + H+ [cytosol] + Phosphate [cytosol]. L Alaninylglutamate  LalaLglu  transport via ABC system  periplasm, encoded by k141_56_28.
- ATP [cytosol] + L-Carnosine [periplasm] + H2O [cytosol] => ADP [cytosol] + L-Carnosine [cytosol] + H+ [cytosol] + Phosphate [cytosol]. Carnosine transport via ABC system  periplasm, encoded by k141_56_28.
- ATP [cytosol] + H2O [cytosol] + Phenylacetaldehyde [periplasm] => ADP [cytosol] + H+ [cytosol] + Phenylacetaldehyde [cytosol] + Phosphate [cytosol]. Phenylacetaldehyde transport via ABC system  periplasm, encoded by k141_39_11.
- ATP [cytosol] + H2O [cytosol] + Urea [periplasm] => ADP [cytosol] + H+ [cytosol] + Phosphate [cytosol] + Urea [cytosol]. Urea transport via ABC system (periplasm), encoded by (k141_21_62 and k141_26_70) or (k141_21_62 and k141_40_88).
- ATP [cytosol] + H2O [cytosol] + Pentanesulfonate [periplasm] => ADP [cytosol] + H+ [cytosol] + Pentanesulfonate [cytosol] + Phosphate [cytosol]. Pentanesulfonate transport via ABC system  periplasm, encoded by k141_21_62.